Transport, extracellular in Enterococcus faecium 109 A1 (part 1 of 2)
Subsystem of AGORA2 Enterococcus faecium 109 A1, a genome-scale metabolic model of Enterococcus faecium 109 A1, version 2.01. It holds 156 reactions and 175 genes.

1. 1,2 diacylglycerol transport (extracellular to cytoplasm, n-C18:0) (12DGR180ti)
   1,2-Diacyl-sn-glycerol (dioctadecanoyl, n-C18:0) [extracellular space] => 1,2-Diacyl-sn-glycerol (dioctadecanoyl, n-C18:0) [cytosol]

2. 1,5-Diaminopentane (cadaverine) export (15DAPt)
   1,5-Diaminopentane [cytosol] => 1,5-Diaminopentane [extracellular space]

3. 2-Oxobutanoate transport via proton symport, reversible (2OBUTt2r)
   2-Oxobutanoate [extracellular space] + proton [extracellular space] <=> 2-Oxobutanoate [cytosol] + proton [cytosol]

4. Acetaldehyde Reversible Transport (ACALDt)
   Acetaldehyde [extracellular space] <=> Acetaldehyde [cytosol]
   MetaNetX MNXR95212

5. N-acetylglucosamine transport via proton symport irreversible (ACGAMt2)
   N-acetyl-D-glucosamine [extracellular space] + proton [extracellular space] => N-acetyl-D-glucosamine [cytosol] + proton [cytosol]

6. N-Acetyl-D-glucosamine transport via PEP:Pyr PTS (ACGApts), EC 2.7.1.69
   N-acetyl-D-glucosamine [extracellular space] + Phosphoenolpyruvate [cytosol] => N-acetyl-D-glucosamine 6-phosphate(2-) [cytosol] + Pyruvate [cytosol]
   Genes: unknown gene and (SCW_RS07205 or SCW_RS07730 or SCW_RS15745) and (SCW_RS07205 or SCW_RS15745 or SCW_RS07730) and SCW_RS13780
   MetaNetX MNXR81468

7. R acetoin diffusion (ACTNdiff)
   (R)-Acetoin [extracellular space] <=> (R)-Acetoin [cytosol]

8. acetate transporter (ACtr)
   Acetate [extracellular space] <=> Acetate [cytosol]

9. Adenosine Transport Cnt3 (ADNCNT3tc)
   Adenosine [extracellular space] + proton [extracellular space] <=> Adenosine [cytosol] + proton [cytosol]
   MetaNetX MNXR491

10. Adenosylcobalamin transport via ABC system (ADOCBLabc)
   Adenosylcobalamin [extracellular space] + ATP [cytosol] + Water [cytosol] => Adenosylcobalamin [cytosol] + ADP [cytosol] + proton [cytosol] + hydrogenphosphate [cytosol]
   Genes: 1157416.3.1275_58.peg
   MetaNetX MNXR79875

11. L-alanyl-L-aspartate transport via ABC system (ALAASPabc)
   L-alanyl-L-aspartate [extracellular space] + ATP [cytosol] + Water [cytosol] => ADP [cytosol] + L-alanyl-L-aspartate [cytosol] + proton [cytosol] + hydrogenphosphate [cytosol]
   Genes: (SCW_RS06170 or SCW_RS03780) or (SCW_RS06160 or SCW_RS03790) or (SCW_RS06165 or SCW_RS03775) or (SCW_RS03795 or SCW_RS06145)
   MetaNetX MNXR66728

12. L-alanyl-L-glutamine transport via ABC system (ALAGLNabc)
   L-alanyl-L-glutamine [extracellular space] + ATP [cytosol] + Water [cytosol] => ADP [cytosol] + L-alanyl-L-glutamine [cytosol] + proton [cytosol] + hydrogenphosphate [cytosol]
   Genes: (SCW_RS03780 or SCW_RS06170) or (SCW_RS06160 or SCW_RS03790) or (SCW_RS06165 or SCW_RS03775) or (SCW_RS03795 or SCW_RS06145)
   MetaNetX MNXR66733

13. L-alanyl-L-glutamate transport via ABC system (ALAGLUabc)
   L-alanyl-L-glutamate [extracellular space] + ATP [cytosol] + Water [cytosol] => ADP [cytosol] + L-alanyl-L-glutamate [cytosol] + proton [cytosol] + hydrogenphosphate [cytosol]
   Genes: (SCW_RS06170 or SCW_RS03780) or (SCW_RS06160 or SCW_RS03790) or (SCW_RS03775 or SCW_RS06165) or (SCW_RS06145 or SCW_RS03795)
   MetaNetX MNXR27782

14. L-alanylglycine transport via ABC system (ALAGLYabc)
   L-alanylglycine [extracellular space] + ATP [cytosol] + Water [cytosol] => ADP [cytosol] + L-alanylglycine [cytosol] + proton [cytosol] + hydrogenphosphate [cytosol]
   Genes: (SCW_RS03780 or SCW_RS06170) or (SCW_RS06160 or SCW_RS03790) or (SCW_RS03775 or SCW_RS06165) or (SCW_RS06145 or SCW_RS03795)
   MetaNetX MNXR66734

15. L-alanyl-L-histidine transport via ABC system (ALAHISabc)
   L-alanyl-L-histidine [extracellular space] + ATP [cytosol] + Water [cytosol] => ADP [cytosol] + L-alanyl-L-histidine [cytosol] + proton [cytosol] + hydrogenphosphate [cytosol]
   Genes: (SCW_RS03780 or SCW_RS06170) or (SCW_RS06160 or SCW_RS03790) or (SCW_RS03775 or SCW_RS06165) or (SCW_RS06145 or SCW_RS03795)
   MetaNetX MNXR66735

16. L-alanyl-L-leucine transport via ABC system (ALALEUabc)
   L-alanyl-L-leucine [extracellular space] + ATP [cytosol] + Water [cytosol] => ADP [cytosol] + L-alanyl-L-leucine [cytosol] + proton [cytosol] + hydrogenphosphate [cytosol]
   Genes: (SCW_RS06170 or SCW_RS03780) or (SCW_RS06160 or SCW_RS03790) or (SCW_RS06165 or SCW_RS03775) or (SCW_RS03795 or SCW_RS06145)
   MetaNetX MNXR66736

17. Transport of Alanine via Pat4 (ALAPAT4te)
   L-alanine [extracellular space] <=> L-alanine [cytosol]
   Genes: 1157416.3.165.peg or 1157416.3.289.peg or 1157416.3.1939.peg

18. L-alanyl-L-threonine transport via ABC system (ALATHRabc)
   L-alanyl-L-threonine [extracellular space] + ATP [cytosol] + Water [cytosol] => ADP [cytosol] + L-alanyl-L-threonine [cytosol] + proton [cytosol] + hydrogenphosphate [cytosol]
   Genes: (SCW_RS03780 or SCW_RS06170) or (SCW_RS06160 or SCW_RS03790) or (SCW_RS03775 or SCW_RS06165) or (SCW_RS03795 or SCW_RS06145)
   MetaNetX MNXR79909

19. arbutin transport via PEP:Pyr PTS (ARBTpts)
   Arbutin [extracellular space] + Phosphoenolpyruvate [cytosol] => Arbutin 6-phosphate [cytosol] + Pyruvate [cytosol]
   Genes: (SCW_RS11740 or SCW_RS12815 or SCW_RS04740) and unknown gene and SCW_RS13780 and (SCW_RS04740 or SCW_RS12815 or SCW_RS11740) and (SCW_RS04740 or SCW_RS12815 or SCW_RS11740)
   MetaNetX MNXR27756

20. L-arabinose transport via ABC system (ARBabc), EC 3.6.3.17
   L-arabinose [extracellular space] + ATP [cytosol] + Water [cytosol] => ADP [cytosol] + L-arabinose [cytosol] + proton [cytosol] + hydrogenphosphate [cytosol]
   Genes: (SCW_RS06690 and SCW_RS06695 and SCW_RS06685) or SCW_RS06220 or SCW_RS08590 or SCW_RS08595 or SCW_RS08600
   MetaNetX MNXR774

21. L-arabinose transport via proton symport (ARBt2r)
   L-arabinose [extracellular space] + proton [extracellular space] <=> L-arabinose [cytosol] + proton [cytosol]
   Genes: SCW_RS05855
   MetaNetX MNXR775

22. L arginine transport in via proton symport (ARGt2)
   L-arginine [extracellular space] + proton [extracellular space] => L-arginine [cytosol] + proton [cytosol]
   MetaNetX MNXR786

23. Y+Lat2 Utilized Transport (r1667)
   L-arginine [extracellular space] + Ornithine [cytosol] <=> L-arginine [cytosol] + Ornithine [extracellular space]
   Genes: 1157416.3.1929.peg or 1157416.3.2047.peg or 1157416.3.957.peg
   MetaNetX MNXR30738

24. arsenobetaine transport in via ABC system (ARSENBabc)
   Arsenobetaine [extracellular space] + ATP [cytosol] + Water [cytosol] => ADP [cytosol] + Arsenobetaine [cytosol] + proton [cytosol] + hydrogenphosphate [cytosol]
   Genes: SCW_RS05660 and SCW_RS05655 and SCW_RS05660
   MetaNetX MNXR79898

25. Biotin transport via ABC system (BTNabc)
   ATP [cytosol] + Biotin [extracellular space] + Water [cytosol] => ADP [cytosol] + Biotin [cytosol] + proton [cytosol] + hydrogenphosphate [cytosol]
   Genes: 1157416.3.143_16.peg
   MetaNetX MNXR27598

26. Calcium transport via proton antiport, irreversible (CAt4i)
   calcium(2+) [extracellular space] + proton [cytosol] => calcium(2+) [cytosol] + proton [extracellular space]
   MetaNetX MNXR1036

27. cadmium transport out via ABC system (CD2abc1), EC 3.6.3.3, 3.6.3.46
   ATP [cytosol] + Cadmium [cytosol] + Water [cytosol] => ADP [cytosol] + Cadmium [extracellular space] + proton [cytosol] + hydrogenphosphate [cytosol]
   Genes: SCW_RS08740 or SCW_RS11455 or SCW_RS15220 or SCW_RS11480 or SCW_RS13640 or SCW_RS15270 or SCW_RS11450
   MetaNetX MNXR19981

28. cadmium transport out via antiport, reversible (CD2t6r)
   Cadmium [cytosol] + proton [extracellular space] + potassium [extracellular space] <=> Cadmium [extracellular space] + proton [cytosol] + potassium [cytosol]
   Genes: SCW_RS13885
   MetaNetX MNXR79902

29. potassium transport via uniport reversible (facilitated diffusion) (Kt1r)
   potassium [extracellular space] <=> potassium [cytosol]
   MetaNetX MNXR3189

30. potassium proton antiporter irreversible (Kt3)
   proton [extracellular space] + potassium [cytosol] => proton [cytosol] + potassium [extracellular space]
   Genes: (SCW_RS06000 or SCW_RS12180) or SCW_RS13905

31. Zinc transport out via antiport (ZN2t4)
   proton [extracellular space] + potassium [extracellular space] + Zinc [cytosol] <=> proton [cytosol] + potassium [cytosol] + Zinc [extracellular space]
   Genes: SCW_RS13885
   MetaNetX MNXR27629

32. zinc transport via ABC system (ZNabc), EC 3.6.3.5
   ATP [cytosol] + Water [cytosol] + Zinc [extracellular space] => ADP [cytosol] + proton [cytosol] + hydrogenphosphate [cytosol] + Zinc [cytosol]
   Genes: SCW_RS07405 and SCW_RS07410 and SCW_RS07400
   MetaNetX MNXR5385

33. cellobiose transport via PEPPyr PTS (CELBpts)
   cellobiose [extracellular space] + Phosphoenolpyruvate [cytosol] => 6-Phospho-beta-D-glucosyl-(1,4)-D-glucose [cytosol] + Pyruvate [cytosol]
   Genes: ((SCW_RS14125 or SCW_RS04535 or SCW_RS06650) and (SCW_RS06660 or SCW_RS04540 or SCW_RS04520 or SCW_RS14120 or SCW_RS05755 or SCW_RS07835 or SCW_RS07745)) or (SCW_RS14130 or SCW_RS06640 or SCW_RS04530 or SCW_RS11925)
   MetaNetX MNXR66727

34. L-cysteinylglycine transport via ABC system (CGLYabc)
   ATP [cytosol] + L-cysteinylglycine [extracellular space] + Water [cytosol] => ADP [cytosol] + L-cysteinylglycine [cytosol] + proton [cytosol] + hydrogenphosphate [cytosol]
   Genes: (SCW_RS06170 or SCW_RS03780) or (SCW_RS06160 or SCW_RS03790) or (SCW_RS06165 or SCW_RS03775) or (SCW_RS06145 or SCW_RS03795)
   MetaNetX MNXR1130

35. choline transport via ABC system (CHLabc)
   ATP [cytosol] + Choline [extracellular space] + Water [cytosol] => ADP [cytosol] + Choline [cytosol] + proton [cytosol] + hydrogenphosphate [cytosol]
   Genes: SCW_RS04205 and SCW_RS04215 and SCW_RS04210 and SCW_RS04220
   MetaNetX MNXR1145

36. choline transport via proton symport, reversible (CHLt2r)
   Choline [extracellular space] + proton [extracellular space] <=> Choline [cytosol] + proton [cytosol]
   Genes: SCW_RS06985 or SCW_RS06010
   MetaNetX MNXR1146

37. Choline ABC transport (CHOLabc)
   ATP [cytosol] + Choline sulfate [extracellular space] + Water [cytosol] => ADP [cytosol] + Choline sulfate [cytosol] + proton [cytosol] + hydrogenphosphate [cytosol]
   Genes: SCW_RS04220 and SCW_RS04210 and SCW_RS04215 and SCW_RS04205
   MetaNetX MNXR1157

38. CO2 Transporter via Diffusion (CO2t)
   Carbon dioxide [extracellular space] <=> Carbon dioxide [cytosol]
   MetaNetX MNXR96810

39. cobalt transport in/out via permease (no H+) (COBALTt5)
   Co2+ [cytosol] <=> Co2+ [extracellular space]
   Genes: SCW_RS14250
   MetaNetX MNXR82021

40. L-carnitine transport via ABC system (CRNabc)
   ATP [cytosol] + L-Carnitine [extracellular space] + Water [cytosol] => ADP [cytosol] + L-Carnitine [cytosol] + proton [cytosol] + hydrogenphosphate [cytosol]
   Genes: SCW_RS04220 and SCW_RS04205 and SCW_RS04215 and SCW_RS04210
   MetaNetX MNXR93923

41. Crotono-betaine ABC transport (CTBTabc)
   ATP [cytosol] + crotonobetaine [extracellular space] + Water [cytosol] => ADP [cytosol] + crotonobetaine [cytosol] + proton [cytosol] + hydrogenphosphate [cytosol]
   Genes: SCW_RS05655 and SCW_RS05660 and SCW_RS05660
   MetaNetX MNXR1315

42. D-Alanine Transport via Proton Symport (DALAt2r)
   D-alanine [extracellular space] + proton [extracellular space] <=> D-alanine [cytosol] + proton [cytosol]
   Genes: (SCW_RS04595 or SCW_RS04020) or ((SCW_RS04595 or SCW_RS04020) and unknown gene)
   MetaNetX MNXR97135

43. Gemcitabine (2,2-difluorodeoxycytidine) Purine nucleoside ABC transporter (DFDCYTDabc)
   ATP [cytosol] + Gemcitabine [extracellular space] + Water [cytosol] => ADP [cytosol] + Gemcitabine [cytosol] + proton [cytosol] + hydrogenphosphate [cytosol]

44. 2,2-Difluorodeoxyuridine export (DFDURIte)
   2,2-Difluorodeoxyuridine [cytosol] => 2,2-Difluorodeoxyuridine [extracellular space]

45. L-Dopa/Dopamine antiport (DOPA34DHPHEt)
   L-dopa [extracellular space] + Dopamine [cytosol] <=> L-dopa [cytosol] + Dopamine [extracellular space]
   Genes: 1157416.3.288.peg or 1157416.3.353.peg

46. L-Dopa/Dopamine antiport via Na+ and proton (DOPA34DHPHEt6)
   L-dopa [extracellular space] + Dopamine [cytosol] + proton [cytosol] + Sodium [extracellular space] <=> L-dopa [cytosol] + Dopamine [extracellular space] + proton [extracellular space] + Sodium [cytosol]
   Genes: 1157416.3.354.peg

47. Deoxyribose transport via ABC system (DRIBabc)
   ATP [cytosol] + 2-deoxy-D-ribose [extracellular space] + Water [cytosol] => ADP [cytosol] + 2-deoxy-D-ribose [cytosol] + proton [cytosol] + hydrogenphosphate [cytosol]
   Genes: unknown genes and SCW_RS05090 and unknown gene
   MetaNetX MNXR53371

48. d_Serine transport via proton symport (DSERt2r)
   proton [extracellular space] + D-serine [extracellular space] <=> proton [cytosol] + D-serine [cytosol]
   Genes: SCW_RS04020 or SCW_RS04595
   MetaNetX MNXR1803

49. D-Lactate Transport via Proton Symport (D_LACt2)
   proton [extracellular space] + D-lactate [extracellular space] <=> proton [cytosol] + D-lactate [cytosol]
   MetaNetX MNXR97838

50. ethanol reversible transport via proton symport (ETOHt2r)
   Ethanol [extracellular space] + proton [extracellular space] <=> Ethanol [cytosol] + proton [cytosol]

51. iron (II) transport via ABC system (FE2abc)
   ATP [cytosol] + Fe2+ [extracellular space] + Water [cytosol] => ADP [cytosol] + Fe2+ [cytosol] + proton [cytosol] + hydrogenphosphate [cytosol]
   Genes: SCW_RS05640
   MetaNetX MNXR2211

52. iron (III) transport via ABC system (FE3abc), EC 3.6.3.30
   ATP [cytosol] + Fe3+ [extracellular space] + Water [cytosol] => ADP [cytosol] + Fe3+ [cytosol] + proton [cytosol] + hydrogenphosphate [cytosol]
   MetaNetX MNXR2227

53. Ferrichrome transport via ABC module (FECRMabc)
   ATP [cytosol] + Ferrichrome [extracellular space] + Water [cytosol] => ADP [cytosol] + Ferrichrome [cytosol] + proton [cytosol] + hydrogenphosphate [cytosol]
   Genes: SCW_RS03830 and SCW_RS03845 and SCW_RS03840
   MetaNetX MNXR2233

54. formate transport in via proton symport (FORt2r)
   Formate [extracellular space] + proton [extracellular space] <=> Formate [cytosol] + proton [cytosol]
   Genes: SCW_RS03930
   MetaNetX MNXR2278

55. D-fructose transport via PEP:Pyr PTS (FRUpts)
   D-Fructose [extracellular space] + Phosphoenolpyruvate [cytosol] => D-Fructose 1-phosphate [cytosol] + Pyruvate [cytosol]
   Genes: SCW_RS13780 and (SCW_RS14560 or SCW_RS10360) and (SCW_RS14565 or SCW_RS14560 or SCW_RS10360) and (SCW_RS10360 or SCW_RS14560) and unknown gene
   MetaNetX MNXR82881

56. Transport of D-Fructose via Uniport (FRUt1r)
   D-Fructose [extracellular space] <=> D-Fructose [cytosol]
   MetaNetX MNXR99663

57. Galactitol transport via PEP:Pyr PTS (GALTpts)
   galactitol [extracellular space] + Phosphoenolpyruvate [cytosol] => Galactitol 1-phosphate [cytosol] + Pyruvate [cytosol]
   Genes: unknown genes and SCW_RS13780 and unknown genes
   MetaNetX MNXR2532

58. D-galactose transport via ABC system (GALabc), EC 3.6.3.17
   ATP [cytosol] + D-Galactose [extracellular space] + Water [cytosol] => ADP [cytosol] + D-Galactose [cytosol] + proton [cytosol] + hydrogenphosphate [cytosol]
   MetaNetX MNXR50923

59. Galactose Transport (Uniport) (GALt1r)
   D-Galactose [extracellular space] <=> D-Galactose [cytosol]
   MetaNetX MNXR100025

60. D-Galactose Transport via Proton Symport (GALt2_2i)
   D-Galactose [extracellular space] + 2 proton [extracellular space] => D-Galactose [cytosol] + 2 proton [cytosol]
   Genes: SCW_RS05855

61. D-glucosamine transport via PEP:Pyr PTS (GAMpts)
   D-Glucosamine [extracellular space] + Phosphoenolpyruvate [cytosol] => D-Glucosamine 6-phosphate [cytosol] + Pyruvate [cytosol]
   Genes: unknown gene and SCW_RS13780
   MetaNetX MNXR2545

62. gbbtn[c] ABC transport (GBBTNabc)
   ATP [cytosol] + gamma-butyrobetaine [extracellular space] + Water [cytosol] => ADP [cytosol] + gamma-butyrobetaine [cytosol] + proton [cytosol] + hydrogenphosphate [cytosol]
   Genes: SCW_RS05660 and SCW_RS05655 and SCW_RS05660
   MetaNetX MNXR93926

63. D-glucose transport via ABC system (GLCabc), EC 3.6.3.17
   ATP [cytosol] + D-glucose [extracellular space] + Water [cytosol] => ADP [cytosol] + D-glucose [cytosol] + proton [cytosol] + hydrogenphosphate [cytosol]
   Genes: (SCW_RS06685 and SCW_RS06690 and SCW_RS06695) or SCW_RS06220
   MetaNetX MNXR93922

64. D-glucose transport via PEP:Pyr PTS (GLCpts)
   D-glucose [extracellular space] + Phosphoenolpyruvate [cytosol] => D-Glucose 6-phosphate [cytosol] + Pyruvate [cytosol]
   Genes: unknown genes and SCW_RS13780) or (SCW_RS04930 and SCW_RS04930)
   MetaNetX MNXR93928

65. L-glutamine transport via ABC system (GLNabc), EC 3.6.3.21
   ATP [cytosol] + L-glutamine [extracellular space] + Water [cytosol] => ADP [cytosol] + L-glutamine [cytosol] + proton [cytosol] + hydrogenphosphate [cytosol]
   Genes: SCW_RS10505 and unknown gene and SCW_RS08925
   MetaNetX MNXR2704

66. Glycyl-L-asparagine transport via ABC system (GLYASNabc)
   ATP [cytosol] + Glycyl-L-asparagine [extracellular space] + Water [cytosol] => ADP [cytosol] + Glycyl-L-asparagine [cytosol] + proton [cytosol] + hydrogenphosphate [cytosol]
   Genes: (SCW_RS06170 or SCW_RS03780) or (SCW_RS03790 or SCW_RS06160) or (SCW_RS06165 or SCW_RS03775) or (SCW_RS06145 or SCW_RS03795)
   MetaNetX MNXR66738

67. Glycyl-L-aspartate transport via ABC system (GLYASPabc)
   ATP [cytosol] + Glycyl-L-aspartate [extracellular space] + Water [cytosol] => ADP [cytosol] + Glycyl-L-aspartate [cytosol] + proton [cytosol] + hydrogenphosphate [cytosol]
   Genes: (SCW_RS03780 or SCW_RS06170) or (SCW_RS03790 or SCW_RS06160) or (SCW_RS06165 or SCW_RS03775) or (SCW_RS03795 or SCW_RS06145)
   MetaNetX MNXR66732

68. Glycine betaine transport via ABC system (GLYBabc)
   ATP [cytosol] + glycine betaine [extracellular space] + Water [cytosol] => ADP [cytosol] + glycine betaine [cytosol] + proton [cytosol] + hydrogenphosphate [cytosol]
   Genes: (SCW_RS05660 and SCW_RS05655 and SCW_RS05660) or SCW_RS08325 or SCW_RS08320 or SCW_RS05655
   MetaNetX MNXR2744

69. Gly-Cys ABC transporter (GLYCYSabc)
   ATP [cytosol] + Gly-Cys [extracellular space] + Water [cytosol] => ADP [cytosol] + Gly-Cys [cytosol] + proton [cytosol] + hydrogenphosphate [cytosol]
   Genes: (SCW_RS03780 or SCW_RS06170) or (SCW_RS06160 or SCW_RS03790) or (SCW_RS06165 or SCW_RS03775) or (SCW_RS03795 or SCW_RS06145)
   MetaNetX MNXR29608

70. Glycerol Transport via Channel (GLYCt)
   Glycerol [cytosol] <=> Glycerol [extracellular space]
   Genes: SCW_RS04785 or SCW_RS03885
   MetaNetX MNXR100343

71. Glycyl-L-glutamine transport via ABC system (GLYGLNabc)
   ATP [cytosol] + Glycyl-L-glutamine [extracellular space] + Water [cytosol] => ADP [cytosol] + Glycyl-L-glutamine [cytosol] + proton [cytosol] + hydrogenphosphate [cytosol]
   Genes: (SCW_RS06170 or SCW_RS03780) or (SCW_RS03790 or SCW_RS06160) or (SCW_RS06165 or SCW_RS03775) or (SCW_RS03795 or SCW_RS06145)
   MetaNetX MNXR66739

72. Glycyl-L-glutamate transport via ABC system (GLYGLUabc)
   ATP [cytosol] + Glycyl-L-glutamate [extracellular space] + Water [cytosol] => ADP [cytosol] + Glycyl-L-glutamate [cytosol] + proton [cytosol] + hydrogenphosphate [cytosol]
   Genes: (SCW_RS03780 or SCW_RS06170) or (SCW_RS03790 or SCW_RS06160) or (SCW_RS03775 or SCW_RS06165) or (SCW_RS06145 or SCW_RS03795)
   MetaNetX MNXR66729

73. Transport of Glycylleucine by the Apical Pept1 Amino Acid Transporters (GLYLEUPEPT1tc)
   Glycylleucine [extracellular space] + proton [extracellular space] => Glycylleucine [cytosol] + proton [cytosol]
   Genes: (SCW_RS06170 or SCW_RS03780) or (SCW_RS06160 or SCW_RS03790) or (SCW_RS06165 or SCW_RS03775) or (SCW_RS03795 or SCW_RS06145)
   MetaNetX MNXR100350

74. Glycyl-L-methionine transport via ABC system (GLYMETabc)
   ATP [cytosol] + Glycyl-L-methionine [extracellular space] + Water [cytosol] => ADP [cytosol] + Glycyl-L-methionine [cytosol] + proton [cytosol] + hydrogenphosphate [cytosol]
   Genes: (SCW_RS03780 or SCW_RS06170) or (SCW_RS06160 or SCW_RS03790) or (SCW_RS06165 or SCW_RS03775) or (SCW_RS03795 or SCW_RS06145)
   MetaNetX MNXR66730

75. Glycyl-L-phenylalanine transport via ABC system (GLYPHEabc)
   ATP [cytosol] + Glycylphenylalanine [extracellular space] + Water [cytosol] => ADP [cytosol] + Glycylphenylalanine [cytosol] + proton [cytosol] + hydrogenphosphate [cytosol]
   Genes: (SCW_RS03780 or SCW_RS06170) or (SCW_RS03790 or SCW_RS06160) or (SCW_RS06165 or SCW_RS03775) or (SCW_RS03795 or SCW_RS06145)
   MetaNetX MNXR29610